2702.171 (emmamglass/bacterialvaginosis_interactions): Sphingolipid metabolism
Organism: Gardnerella vaginalis
4 reactions and 1 gene.
The model file names no subsystems; reactions are grouped by the subsystem or pathway that their identifiers have in BiGG, VMH, KEGG or MetaCyc, so a group may be only a fragment of its pathway.
Identifiers like vir:X953_15095 are KEGG genes, often of other species, which seem to stand in for this genome's matching genes.

reaction | equation | compartment | EC | gene rule | PMID
Sulfatide sulfohydrolase | Sulfatide + H2O <=> Cerebroside + Sulfate + H+ | cytosol | 3.1.6.1, 3.1.6.8 | vir:X953_15095 | -
Palmitoyl-CoA:L-serine C-palmitoyltransferase (decarboxylating) | L-Serine + H+ + Palmitoyl-CoA <=> 3-Dehydrosphinganine + CoA + CO2 | cytosol | 2.3.1.50 | - | -
Sphinganine:NADP+ 3-oxidoreductase | Sphinganine + NADP <=> NADPH + H+ + 3-Dehydrosphinganine | cytosol | 1.1.1.102 | - | -
ATP:sphinganine 1-phosphotransferase | Sphinganine + ATP <=> ADP + H+ + Sphinganine 1-phosphate | cytosol | 2.7.1.91 | - | -